Terpenoid backbone biosynthesis in Prochlorococcus marinus subsp. pastoris str. CCMP1986
Subsystem of Model Exported from COBRA Toolbox (segrelab/Prochlorococcus_Model), a genome-scale metabolic model of Prochlorococcus marinus subsp. pastoris str. CCMP1986. It holds 15 reactions and 10 genes.

1. 1-Deoxy-D-xylulose-5-phosphate pyruvate-lyase
   Pyruvate + D-Glyceraldehyde 3-phosphate → CO2 + 1-Deoxy-D-xylulose 5-phosphate  (cytoplasm)
   Genes: COBRAProtein330 [PMM0907]

2. 1-Deoxy-D-xylulose-5-phosphate isomeroreductase
   NADPH + H+ + 1-Deoxy-D-xylulose 5-phosphate → NADP+ + 2-C-Methyl-D-erythritol 4-phosphate  (cytoplasm)
   Genes: COBRAProtein393 [PMM1142]

3. CTP: 2-C-Methyl-D-erythritol 4-phosphate cytidylyltransferase
   CTP + 2-C-Methyl-D-erythritol 4-phosphate → Diphosphate + 4-(Cytidine 5-diphospho)-2-C-methyl-D-erythritol  (cytoplasm)
   Genes: COBRAProtein176 [PMM0454] and COBRAProtein432 [PMM1280]

4. ATP:4-(Cytidine 5-diphospho)-2-C-methyl-D-erythritol 2-phosphotransferase
   ATP + 4-(Cytidine 5-diphospho)-2-C-methyl-D-erythritol ⇌ ADP + 2-Phospho-4-(cytidine 5-diphospho)-2-C-methyl-D-erythritol  (cytoplasm)
   Genes: COBRAProtein339 [PMM0932]

5. 2-Phospho-4-(cytidine 5-diphospho)-2-C-methyl-D-erythritol CMP-lyase
   2-Phospho-4-(cytidine 5-diphospho)-2-C-methyl-D-erythritol → CMP + 2-C-Methyl-D-erythritol 2_4-cyclodiphosphate  (cytoplasm)
   Genes: COBRAProtein176 [PMM0454] and COBRAProtein432 [PMM1280]

6. (E)-4-hydroxy-3-methylbut-2-en-1-yl-diphosphate:oxidized ferredoxin oxidoreductase
   2 Reduced ferredoxin + 2-C-Methyl-D-erythritol 2_4-cyclodiphosphate → H2O + 2 Oxidized ferredoxin + 1-Hydroxy-2-methyl-2-butenyl 4-diphosphate  (cytoplasm)
   Genes: COBRAProtein261 [PMM0676]

7. isopentenyl-diphosphate:NAD(P)+ oxidoreductase
   NADPH + H+ + 1-Hydroxy-2-methyl-2-butenyl 4-diphosphate → H2O + NADP+ + Isopentenyl diphosphate  (cytoplasm)
   Genes: COBRAProtein107 [PMM0264]

8. Dimethylallyl-diphosphate:isopentenyl-diphosphate dimethylallyltranstransferase
   Isopentenyl diphosphate + Dimethylallyl diphosphate → Diphosphate + Geranyl diphosphate  (cytoplasm)
   Genes: COBRAProtein374 [PMM1070]

9. Geranyl-diphosphate:isopentenyl-diphosphate geranyltrans-transferase
   Isopentenyl diphosphate + Geranyl diphosphate → Diphosphate + trans_trans-Farnesyl diphosphate  (cytoplasm)
   Genes: COBRAProtein374 [PMM1070]

10. trans,trans-Farnesyl-diphosphate:isopentenyl-diphosphate farnesyltranstransferase
   Isopentenyl diphosphate + trans_trans-Farnesyl diphosphate → Diphosphate + Geranylgeranyl diphosphate  (cytoplasm)
   Genes: COBRAProtein374 [PMM1070]

11. geranylgeranyl reductase
   3 NADPH + 3 H+ + Geranylgeranyl diphosphate → 3 NADP+ + Phytyl diphosphate  (cytoplasm)
   Genes: COBRAProtein278 [PMM0760]

12. (2E,6E)-farnesyl-diphosphate:isopentenyl-diphosphate cistransferase
   8 Isopentenyl diphosphate + trans_trans-Farnesyl diphosphate → 8 Diphosphate + di-trans_poly-cis-Undecaprenyl diphosphate  (cytoplasm)
   Genes: COBRAProtein384 [PMM1092]

13. (2E,6E)-farnesyl-diphosphate:isopentenyl-diphosphate farnesyltranstransferase (adding 5 isopentenyl units)
   5 Isopentenyl diphosphate + trans_trans-Farnesyl diphosphate ⇌ 5 Diphosphate + all-trans-Octaprenyl diphosphate  (cytoplasm)

14. dimethyallyl diphosphate:NADP+ oxidoreductase
   NADPH + H+ + 1-Hydroxy-2-methyl-2-butenyl 4-diphosphate → H2O + NADP+ + Dimethylallyl diphosphate  (cytoplasm)
   Genes: COBRAProtein107 [PMM0264]

15. isopentenyl-diphosphate:NAD+ oxidoreductase
   NADH + H+ + 1-Hydroxy-2-methyl-2-butenyl 4-diphosphate → H2O + NAD+ + Isopentenyl diphosphate  (cytoplasm)
   Genes: COBRAProtein107 [PMM0264]

Genes: COBRAProtein374, COBRAProtein278, COBRAProtein176, COBRAProtein432, COBRAProtein339, COBRAProtein330, COBRAProtein393, COBRAProtein107, COBRAProtein384, COBRAProtein261